ecModel (SysBioChalmers/EnzymeConstrained_humanModels): Acylglycerides metabolism
Organism: Homo sapiens
95 reactions and 22 genes.

1. (arm) (arm_HMR_0001)
   chylomicron → pmet_HMR_0001  (extracellular)
   Genes: MGLL or ABHD12 or SDC1 or HSPG2 or ABHD6 or GPIHBP1

2. (No1) (HMR_0001No1)
   pmet_HMR_0001 + 0.00024582 prot_Q99685 → chylomicron remnant + 77243 TAG-chylomicron pool  (extracellular)
   Genes: MGLL

3. (No2) (HMR_0001No2)
   pmet_HMR_0001 + 0.00024582 prot_Q8N2K0 → chylomicron remnant + 77243 TAG-chylomicron pool  (extracellular)
   Genes: ABHD12

4. (No3) (HMR_0001No3)
   pmet_HMR_0001 + 0.00024582 prot_P18827 → chylomicron remnant + 77243 TAG-chylomicron pool  (extracellular)
   Genes: SDC1

5. (No4) (HMR_0001No4)
   pmet_HMR_0001 + 0.00024582 prot_P98160 → chylomicron remnant + 77243 TAG-chylomicron pool  (extracellular)
   Genes: HSPG2

6. (No5) (HMR_0001No5)
   pmet_HMR_0001 + 0.00024582 prot_Q9BV23 → chylomicron remnant + 77243 TAG-chylomicron pool  (extracellular)
   Genes: ABHD6

7. (No6) (HMR_0001No6)
   pmet_HMR_0001 + 0.00024582 prot_Q8IV16 → chylomicron remnant + 77243 TAG-chylomicron pool  (extracellular)
   Genes: GPIHBP1

8. (arm) (arm_HMR_0003)
   1,2-diacylglycerol-chylomicron pool + H2O → pmet_HMR_0003  (extracellular)
   Genes: PNPLA4 or DAGLA or DAGLB or PNPLA2 or PNLIPRP2

9. (No1) (HMR_0003No1)
   pmet_HMR_0003 + 3.1095e-08 prot_P41247 → 1-acylglycerol-chylomicron pool + fatty acid-chylomicron pool  (extracellular)
   Genes: PNPLA4

10. (No2) (HMR_0003No2)
   pmet_HMR_0003 + 4.2735e-08 prot_Q9Y4D2 → 1-acylglycerol-chylomicron pool + fatty acid-chylomicron pool  (extracellular)
   Genes: DAGLA

11. (No3) (HMR_0003No3)
   pmet_HMR_0003 + 4.2735e-08 prot_Q8NCG7 → 1-acylglycerol-chylomicron pool + fatty acid-chylomicron pool  (extracellular)
   Genes: DAGLB

12. (No4) (HMR_0003No4)
   pmet_HMR_0003 + 3.1095e-08 prot_Q96AD5 → 1-acylglycerol-chylomicron pool + fatty acid-chylomicron pool  (extracellular)
   Genes: PNPLA2

13. (No5) (HMR_0003No5)
   pmet_HMR_0003 + 3.1095e-08 prot_P54317 → 1-acylglycerol-chylomicron pool + fatty acid-chylomicron pool  (extracellular)
   Genes: PNLIPRP2

14. (arm) (arm_HMR_0005)
   1-acylglycerol-chylomicron pool + H2O → pmet_HMR_0005  (cytosol)
   Genes: MGLL or ABHD12 or ABHD6

15. (No1) (HMR_0005No1)
   0.00024582 prot_Q99685 [extracellular] + pmet_HMR_0005 [cytosol] → fatty acid-LD-TG1 pool [cytosol] + glycerol [cytosol]
   Genes: MGLL

16. (No2) (HMR_0005No2)
   0.00024582 prot_Q8N2K0 [extracellular] + pmet_HMR_0005 [cytosol] → fatty acid-LD-TG1 pool [cytosol] + glycerol [cytosol]
   Genes: ABHD12

17. (No3) (HMR_0005No3)
   0.00024582 prot_Q9BV23 [extracellular] + pmet_HMR_0005 [cytosol] → fatty acid-LD-TG1 pool [cytosol] + glycerol [cytosol]
   Genes: ABHD6

18. (No1) (HMR_0449No1)
   FAD [mitochondria] + sn-glycerol-3-phosphate [mitochondria] + 8.3417e-06 prot_P43304 [extracellular] → DHAP [mitochondria] + FADH2 [mitochondria]
   Genes: GPD2

19. (arm) (arm_HMR_0668)
   1,2-diacylglycerol-LD-PI pool + H2O → pmet_HMR_0668  (cytosol)
   Genes: PNPLA4 or DAGLA or DAGLB or PNPLA2 or PNLIPRP2

20. (No1) (HMR_0668No1)
   3.1095e-08 prot_P41247 [extracellular] + pmet_HMR_0668 [cytosol] → 1-acylglycerol-LD-PI pool [cytosol] + fatty acid-LD-PI pool [cytosol]
   Genes: PNPLA4

21. (arm) (arm_HMR_0683)
   1-acylglycerol-LD-PI pool + H2O → pmet_HMR_0683  (cytosol)
   Genes: MGLL or ABHD12 or ABHD6

22. (No1) (HMR_0683No1)
   0.00024582 prot_Q99685 [extracellular] + pmet_HMR_0683 [cytosol] → fatty acid-LD-PI pool [cytosol] + glycerol [cytosol]
   Genes: MGLL

23. (No2) (HMR_0683No2)
   0.00024582 prot_Q8N2K0 [extracellular] + pmet_HMR_0683 [cytosol] → fatty acid-LD-PI pool [cytosol] + glycerol [cytosol]
   Genes: ABHD12

24. (No3) (HMR_0683No3)
   0.00024582 prot_Q9BV23 [extracellular] + pmet_HMR_0683 [cytosol] → fatty acid-LD-PI pool [cytosol] + glycerol [cytosol]
   Genes: ABHD6

25. (No2) (HMR_0668No2)
   4.2735e-08 prot_Q9Y4D2 [extracellular] + pmet_HMR_0668 [cytosol] → 1-acylglycerol-LD-PI pool [cytosol] + fatty acid-LD-PI pool [cytosol]
   Genes: DAGLA

26. (No3) (HMR_0668No3)
   4.2735e-08 prot_Q8NCG7 [extracellular] + pmet_HMR_0668 [cytosol] → 1-acylglycerol-LD-PI pool [cytosol] + fatty acid-LD-PI pool [cytosol]
   Genes: DAGLB

27. (No4) (HMR_0668No4)
   3.1095e-08 prot_Q96AD5 [extracellular] + pmet_HMR_0668 [cytosol] → 1-acylglycerol-LD-PI pool [cytosol] + fatty acid-LD-PI pool [cytosol]
   Genes: PNPLA2

28. (No5) (HMR_0668No5)
   3.1095e-08 prot_P54317 [extracellular] + pmet_HMR_0668 [cytosol] → 1-acylglycerol-LD-PI pool [cytosol] + fatty acid-LD-PI pool [cytosol]
   Genes: PNLIPRP2

29. (arm) (arm_HMR_0669)
   1,2-diacylglycerol-LD-PC pool + H2O → pmet_HMR_0669  (cytosol)
   Genes: PNPLA4 or DAGLA or DAGLB or PNPLA2 or PNLIPRP2

30. (No1) (HMR_0669No1)
   3.1095e-08 prot_P41247 [extracellular] + pmet_HMR_0669 [cytosol] → 1-acylglycerol-LD-PC pool [cytosol] + fatty acid-LD-PC pool [cytosol]
   Genes: PNPLA4

31. (arm) (arm_HMR_0680)
   1-acylglycerol-LD-PC pool + H2O → pmet_HMR_0680  (cytosol)
   Genes: MGLL or ABHD12 or ABHD6

32. (No1) (HMR_0680No1)
   0.00024582 prot_Q99685 [extracellular] + pmet_HMR_0680 [cytosol] → fatty acid-LD-PC pool [cytosol] + glycerol [cytosol]
   Genes: MGLL

33. (No2) (HMR_0680No2)
   0.00024582 prot_Q8N2K0 [extracellular] + pmet_HMR_0680 [cytosol] → fatty acid-LD-PC pool [cytosol] + glycerol [cytosol]
   Genes: ABHD12

34. (No3) (HMR_0680No3)
   0.00024582 prot_Q9BV23 [extracellular] + pmet_HMR_0680 [cytosol] → fatty acid-LD-PC pool [cytosol] + glycerol [cytosol]
   Genes: ABHD6

35. (No2) (HMR_0669No2)
   4.2735e-08 prot_Q9Y4D2 [extracellular] + pmet_HMR_0669 [cytosol] → 1-acylglycerol-LD-PC pool [cytosol] + fatty acid-LD-PC pool [cytosol]
   Genes: DAGLA

36. (No3) (HMR_0669No3)
   4.2735e-08 prot_Q8NCG7 [extracellular] + pmet_HMR_0669 [cytosol] → 1-acylglycerol-LD-PC pool [cytosol] + fatty acid-LD-PC pool [cytosol]
   Genes: DAGLB

37. (No4) (HMR_0669No4)
   3.1095e-08 prot_Q96AD5 [extracellular] + pmet_HMR_0669 [cytosol] → 1-acylglycerol-LD-PC pool [cytosol] + fatty acid-LD-PC pool [cytosol]
   Genes: PNPLA2

38. (No5) (HMR_0669No5)
   3.1095e-08 prot_P54317 [extracellular] + pmet_HMR_0669 [cytosol] → 1-acylglycerol-LD-PC pool [cytosol] + fatty acid-LD-PC pool [cytosol]
   Genes: PNLIPRP2

39. (arm) (arm_HMR_0670)
   1,2-diacylglycerol-LD-PE pool + H2O → pmet_HMR_0670  (cytosol)
   Genes: PNPLA4 or DAGLA or DAGLB or PNPLA2 or PNLIPRP2

40. (No1) (HMR_0670No1)
   3.1095e-08 prot_P41247 [extracellular] + pmet_HMR_0670 [cytosol] → 1-acylglycerol-LD-PE pool [cytosol] + fatty acid-LD-PE pool [cytosol]
   Genes: PNPLA4

41. (arm) (arm_HMR_0681)
   1-acylglycerol-LD-PE pool + H2O → pmet_HMR_0681  (cytosol)
   Genes: MGLL or ABHD12 or ABHD6

42. (No1) (HMR_0681No1)
   0.00024582 prot_Q99685 [extracellular] + pmet_HMR_0681 [cytosol] → fatty acid-LD-PE pool [cytosol] + glycerol [cytosol]
   Genes: MGLL

43. (No2) (HMR_0681No2)
   0.00024582 prot_Q8N2K0 [extracellular] + pmet_HMR_0681 [cytosol] → fatty acid-LD-PE pool [cytosol] + glycerol [cytosol]
   Genes: ABHD12

44. (No3) (HMR_0681No3)
   0.00024582 prot_Q9BV23 [extracellular] + pmet_HMR_0681 [cytosol] → fatty acid-LD-PE pool [cytosol] + glycerol [cytosol]
   Genes: ABHD6

45. (No2) (HMR_0670No2)
   4.2735e-08 prot_Q9Y4D2 [extracellular] + pmet_HMR_0670 [cytosol] → 1-acylglycerol-LD-PE pool [cytosol] + fatty acid-LD-PE pool [cytosol]
   Genes: DAGLA

46. (No3) (HMR_0670No3)
   4.2735e-08 prot_Q8NCG7 [extracellular] + pmet_HMR_0670 [cytosol] → 1-acylglycerol-LD-PE pool [cytosol] + fatty acid-LD-PE pool [cytosol]
   Genes: DAGLB

47. (No4) (HMR_0670No4)
   3.1095e-08 prot_Q96AD5 [extracellular] + pmet_HMR_0670 [cytosol] → 1-acylglycerol-LD-PE pool [cytosol] + fatty acid-LD-PE pool [cytosol]
   Genes: PNPLA2

48. (No5) (HMR_0670No5)
   3.1095e-08 prot_P54317 [extracellular] + pmet_HMR_0670 [cytosol] → 1-acylglycerol-LD-PE pool [cytosol] + fatty acid-LD-PE pool [cytosol]
   Genes: PNLIPRP2

49. (arm) (arm_HMR_0671)
   1,2-diacylglycerol-LD-PS pool + H2O → pmet_HMR_0671  (cytosol)
   Genes: PNPLA4 or DAGLA or DAGLB or PNPLA2 or PNLIPRP2

50. (No1) (HMR_0671No1)
   3.1095e-08 prot_P41247 [extracellular] + pmet_HMR_0671 [cytosol] → 1-acylglycerol-LD-PS pool [cytosol] + fatty acid-LD-PS pool [cytosol]
   Genes: PNPLA4

51. (arm) (arm_HMR_0682)
   1-acylglycerol-LD-PS pool + H2O → pmet_HMR_0682  (cytosol)
   Genes: MGLL or ABHD12 or ABHD6

52. (No1) (HMR_0682No1)
   0.00024582 prot_Q99685 [extracellular] + pmet_HMR_0682 [cytosol] → fatty acid-LD-PS pool [cytosol] + glycerol [cytosol]
   Genes: MGLL

53. (No2) (HMR_0682No2)
   0.00024582 prot_Q8N2K0 [extracellular] + pmet_HMR_0682 [cytosol] → fatty acid-LD-PS pool [cytosol] + glycerol [cytosol]
   Genes: ABHD12

54. (No3) (HMR_0682No3)
   0.00024582 prot_Q9BV23 [extracellular] + pmet_HMR_0682 [cytosol] → fatty acid-LD-PS pool [cytosol] + glycerol [cytosol]
   Genes: ABHD6

55. (No2) (HMR_0671No2)
   4.2735e-08 prot_Q9Y4D2 [extracellular] + pmet_HMR_0671 [cytosol] → 1-acylglycerol-LD-PS pool [cytosol] + fatty acid-LD-PS pool [cytosol]
   Genes: DAGLA

56. (No3) (HMR_0671No3)
   4.2735e-08 prot_Q8NCG7 [extracellular] + pmet_HMR_0671 [cytosol] → 1-acylglycerol-LD-PS pool [cytosol] + fatty acid-LD-PS pool [cytosol]
   Genes: DAGLB

57. (No4) (HMR_0671No4)
   3.1095e-08 prot_Q96AD5 [extracellular] + pmet_HMR_0671 [cytosol] → 1-acylglycerol-LD-PS pool [cytosol] + fatty acid-LD-PS pool [cytosol]
   Genes: PNPLA2

58. (No5) (HMR_0671No5)
   3.1095e-08 prot_P54317 [extracellular] + pmet_HMR_0671 [cytosol] → 1-acylglycerol-LD-PS pool [cytosol] + fatty acid-LD-PS pool [cytosol]
   Genes: PNLIPRP2

59. (arm) (arm_HMR_0672)
   1,2-diacylglycerol-LD-SM pool + H2O → pmet_HMR_0672  (cytosol)
   Genes: PNPLA4 or DAGLA or DAGLB or PNPLA2 or PNLIPRP2

60. (No1) (HMR_0672No1)
   3.1095e-08 prot_P41247 [extracellular] + pmet_HMR_0672 [cytosol] → 1-acylglycerol-LD-SM pool [cytosol] + fatty acid-LD-SM pool [cytosol]
   Genes: PNPLA4

61. (arm) (arm_HMR_0684)
   1-acylglycerol-LD-SM pool + H2O → pmet_HMR_0684  (cytosol)
   Genes: MGLL or ABHD12 or ABHD6

62. (No1) (HMR_0684No1)
   0.00024582 prot_Q99685 [extracellular] + pmet_HMR_0684 [cytosol] → fatty acid-LD-SM pool [cytosol] + glycerol [cytosol]
   Genes: MGLL

63. (No2) (HMR_0684No2)
   0.00024582 prot_Q8N2K0 [extracellular] + pmet_HMR_0684 [cytosol] → fatty acid-LD-SM pool [cytosol] + glycerol [cytosol]
   Genes: ABHD12

64. (No3) (HMR_0684No3)
   0.00024582 prot_Q9BV23 [extracellular] + pmet_HMR_0684 [cytosol] → fatty acid-LD-SM pool [cytosol] + glycerol [cytosol]
   Genes: ABHD6

65. (No2) (HMR_0672No2)
   4.2735e-08 prot_Q9Y4D2 [extracellular] + pmet_HMR_0672 [cytosol] → 1-acylglycerol-LD-SM pool [cytosol] + fatty acid-LD-SM pool [cytosol]
   Genes: DAGLA

66. (No3) (HMR_0672No3)
   4.2735e-08 prot_Q8NCG7 [extracellular] + pmet_HMR_0672 [cytosol] → 1-acylglycerol-LD-SM pool [cytosol] + fatty acid-LD-SM pool [cytosol]
   Genes: DAGLB

67. (No4) (HMR_0672No4)
   3.1095e-08 prot_Q96AD5 [extracellular] + pmet_HMR_0672 [cytosol] → 1-acylglycerol-LD-SM pool [cytosol] + fatty acid-LD-SM pool [cytosol]
   Genes: PNPLA2

68. (No5) (HMR_0672No5)
   3.1095e-08 prot_P54317 [extracellular] + pmet_HMR_0672 [cytosol] → 1-acylglycerol-LD-SM pool [cytosol] + fatty acid-LD-SM pool [cytosol]
   Genes: PNLIPRP2

69. (No1) (HMR_7588No1)
   acyl-CoA-LD-TG2 pool [cytosol] + DHAP [cytosol] + 0.08813 prot_O15228 [extracellular] → acylglycerone-phosphate [cytosol] + CoA [cytosol]
   Genes: GNPAT

70. (arm) (arm_HMR_0604)
   1,2-diacylglycerol-LD-TAG pool + ATP → pmet_HMR_0604  (cytosol)
   Genes: DGKG or DGKA or DGKD or DGKH or DGKQ or DGKZ or DGKE or DGKK

71. (No1) (HMR_0604No1)
   pmet_HMR_0604 [cytosol] + 1.2077e-05 prot_P49619 [extracellular] → ADP [cytosol] + H+ [cytosol] + phosphatidate-LD-TAG pool [cytosol]
   Genes: DGKG

72. (No2) (HMR_0604No2)
   pmet_HMR_0604 [cytosol] + 1.2077e-05 prot_P23743 [extracellular] → ADP [cytosol] + H+ [cytosol] + phosphatidate-LD-TAG pool [cytosol]
   Genes: DGKA

73. (No3) (HMR_0604No3)
   pmet_HMR_0604 [cytosol] + 1.2077e-05 prot_Q16760 [extracellular] → ADP [cytosol] + H+ [cytosol] + phosphatidate-LD-TAG pool [cytosol]
   Genes: DGKD

74. (No4) (HMR_0604No4)
   pmet_HMR_0604 [cytosol] + 1.2077e-05 prot_Q86XP1 [extracellular] → ADP [cytosol] + H+ [cytosol] + phosphatidate-LD-TAG pool [cytosol]
   Genes: DGKH

75. (No5) (HMR_0604No5)
   pmet_HMR_0604 [cytosol] + 1.2077e-05 prot_P52824 [extracellular] → ADP [cytosol] + H+ [cytosol] + phosphatidate-LD-TAG pool [cytosol]
   Genes: DGKQ

76. (No6) (HMR_0604No6)
   pmet_HMR_0604 [cytosol] + 1.2077e-05 prot_Q13574 [extracellular] → ADP [cytosol] + H+ [cytosol] + phosphatidate-LD-TAG pool [cytosol]
   Genes: DGKZ

77. (No7) (HMR_0604No7)
   pmet_HMR_0604 [cytosol] + 1.2077e-05 prot_P52429 [extracellular] → ADP [cytosol] + H+ [cytosol] + phosphatidate-LD-TAG pool [cytosol]
   Genes: DGKE

78. (No8) (HMR_0604No8)
   pmet_HMR_0604 [cytosol] + 1.2077e-05 prot_Q5KSL6 [extracellular] → ADP [cytosol] + H+ [cytosol] + phosphatidate-LD-TAG pool [cytosol]
   Genes: DGKK

79. (No1) (HMR_0605No1)
   1,2-diacylglycerol-LD-TAG pool [cytosol] + acyl-CoA-LD-TG3 pool [cytosol] + 0.031746 prot_O75907 [extracellular] → CoA [cytosol] + TAG-LD pool [cytosol]
   Genes: DGAT1

80. (arm) (arm_HMR_0665)
   H2O + TAG-LD pool → pmet_HMR_0665  (cytosol)
   Genes: PNPLA4 or DAGLA or DAGLB or PNPLA2 or PNLIPRP2

81. (No1) (HMR_0665No1)
   3.1095e-08 prot_P41247 [extracellular] + pmet_HMR_0665 [cytosol] → 1,2-diacylglycerol-LD-TAG pool [cytosol] + fatty acid-LD-TG3 pool [cytosol]
   Genes: PNPLA4

82. (arm) (arm_HMR_0667)
   1,2-diacylglycerol-LD-TAG pool + H2O → pmet_HMR_0667  (cytosol)
   Genes: PNPLA4 or DAGLA or DAGLB or PNPLA2 or PNLIPRP2

83. (No1) (HMR_0667No1)
   3.1095e-08 prot_P41247 [extracellular] + pmet_HMR_0667 [cytosol] → 1-acylglycerol-LD-TG1 pool [cytosol] + fatty acid-LD-TG2 pool [cytosol]
   Genes: PNPLA4

84. (arm) (arm_HMR_0679)
   1-acylglycerol-LD-TG1 pool + H2O → pmet_HMR_0679  (cytosol)
   Genes: MGLL or ABHD12 or ABHD6

85. (No1) (HMR_0679No1)
   0.00024582 prot_Q99685 [extracellular] + pmet_HMR_0679 [cytosol] → fatty acid-LD-TG1 pool [cytosol] + glycerol [cytosol]
   Genes: MGLL

86. (No2) (HMR_0679No2)
   0.00024582 prot_Q8N2K0 [extracellular] + pmet_HMR_0679 [cytosol] → fatty acid-LD-TG1 pool [cytosol] + glycerol [cytosol]
   Genes: ABHD12

87. (No3) (HMR_0679No3)
   0.00024582 prot_Q9BV23 [extracellular] + pmet_HMR_0679 [cytosol] → fatty acid-LD-TG1 pool [cytosol] + glycerol [cytosol]
   Genes: ABHD6

88. (No2) (HMR_0667No2)
   4.2735e-08 prot_Q9Y4D2 [extracellular] + pmet_HMR_0667 [cytosol] → 1-acylglycerol-LD-TG1 pool [cytosol] + fatty acid-LD-TG2 pool [cytosol]
   Genes: DAGLA

89. (No3) (HMR_0667No3)
   4.2735e-08 prot_Q8NCG7 [extracellular] + pmet_HMR_0667 [cytosol] → 1-acylglycerol-LD-TG1 pool [cytosol] + fatty acid-LD-TG2 pool [cytosol]
   Genes: DAGLB

90. (No4) (HMR_0667No4)
   3.1095e-08 prot_Q96AD5 [extracellular] + pmet_HMR_0667 [cytosol] → 1-acylglycerol-LD-TG1 pool [cytosol] + fatty acid-LD-TG2 pool [cytosol]
   Genes: PNPLA2

91. (No5) (HMR_0667No5)
   3.1095e-08 prot_P54317 [extracellular] + pmet_HMR_0667 [cytosol] → 1-acylglycerol-LD-TG1 pool [cytosol] + fatty acid-LD-TG2 pool [cytosol]
   Genes: PNLIPRP2

92. (No2) (HMR_0665No2)
   4.2735e-08 prot_Q9Y4D2 [extracellular] + pmet_HMR_0665 [cytosol] → 1,2-diacylglycerol-LD-TAG pool [cytosol] + fatty acid-LD-TG3 pool [cytosol]
   Genes: DAGLA

93. (No3) (HMR_0665No3)
   4.2735e-08 prot_Q8NCG7 [extracellular] + pmet_HMR_0665 [cytosol] → 1,2-diacylglycerol-LD-TAG pool [cytosol] + fatty acid-LD-TG3 pool [cytosol]
   Genes: DAGLB

94. (No4) (HMR_0665No4)
   3.1095e-08 prot_Q96AD5 [extracellular] + pmet_HMR_0665 [cytosol] → 1,2-diacylglycerol-LD-TAG pool [cytosol] + fatty acid-LD-TG3 pool [cytosol]
   Genes: PNPLA2

95. (No5) (HMR_0665No5)
   3.1095e-08 prot_P54317 [extracellular] + pmet_HMR_0665 [cytosol] → 1,2-diacylglycerol-LD-TAG pool [cytosol] + fatty acid-LD-TG3 pool [cytosol]
   Genes: PNLIPRP2